# Carbon metabolism - Mycoplasma struthionis
KEGG pathway mstr01200
Organism: Mycoplasma struthionis (Prokaryotes > Bacteria > Mycoplasmatota > Mycoplasma)
The steps and any description are KEGG's general ones. This genome's genes are matched to them by orthology.
Only part of this genome's gene assignments is listed here.
Class: Pathway map

Carbon metabolism is the most basic aspect of life. This map presents an overall view of central carbon metabolism, where the number of carbons is shown for each compound denoted by a circle, excluding a cofactor (CoA, CoM, THF, or THMPT) that is replaced by an asterisk. The map contains carbon utilization pathways of glycolysis (map00010), pentose phosphate pathway (map00030), and citrate cycle (map00020), and six known carbon fixation pathways (map00710 and map00720) as well as some pathways of methane metabolism (map00680). The six carbon fixation pathways are: (1) reductive pentose phosphate cycle (Calvin cycle) in plants and cyanobacteria that perform oxygenic photosynthesis, (2) reductive citrate cycle in photosynthetic green sulfur bacteria and some chemolithoautotrophs, (3) 3-hydroxypropionate bi-cycle in photosynthetic green nonsulfur bacteria, two variants of 4-hydroxybutyrate pathways in Crenarchaeota called (4) hydroxypropionate-hydroxybutyrate cycle and (5) dicarboxylate-hydroxybutyrate cycle, and (6) reductive acetyl-CoA pathway in methanogenic bacteria.

Reactions:
* 3-Phospho-D-glyceroyl phosphate <=> D-Glyceraldehyde 3-phosphate. D-Glyceraldehyde 3-phosphate + Orthophosphate + NAD+ <=> 3-Phospho-D-glyceroyl phosphate + NADH + H+ (R01061, EC 1.2.1.12). Catalysed by glyceraldehyde 3-phosphate dehydrogenase (phosphorylating): gap (EGN60_01180).
* D-Glyceraldehyde 3-phosphate + Glycerone phosphate <=> D-Fructose 1,6-bisphosphate. D-Fructose 1,6-bisphosphate <=> Glycerone phosphate + D-Glyceraldehyde 3-phosphate (R01068, EC 4.1.2.13). Catalysed by fructose-bisphosphate aldolase, class II: EGN60_01195.
* D-Erythrose 4-phosphate + Glycerone phosphate => Sedoheptulose 1,7-bisphosphate. Sedoheptulose 1,7-bisphosphate <=> Glycerone phosphate + D-Erythrose 4-phosphate (R01829, EC 4.1.2.13). Catalysed by fructose-bisphosphate aldolase, class II: EGN60_01195.
* D-Ribose 5-phosphate <=> D-Ribulose 5-phosphate (R01056, EC 5.3.1.6). Catalysed by ribose 5-phosphate isomerase B: EGN60_01350.
* alpha-D-Glucose 6-phosphate <=> D-Fructose 6-phosphate (R13199, EC 5.3.1.9). Catalysed by glucose-6-phosphate isomerase: EGN60_01575.
* Phosphoenolpyruvate => Pyruvate. ATP + Pyruvate <=> ADP + Phosphoenolpyruvate (R00200, EC 2.7.1.40). Catalysed by pyruvate kinase: pyk (EGN60_01240).
* alpha-D-Glucose 6-phosphate <=> beta-D-Fructose 6-phosphate (R02740, EC 5.3.1.9). Catalysed by glucose-6-phosphate isomerase: EGN60_01575.
* Ammonia => Carbamoyl phosphate. ATP + Ammonia + HCO3- <=> ADP + Carbamoyl phosphate + H2O (R00150, EC 2.7.2.2). Catalysed by carbamate kinase: EGN60_00195.

Modules complete in this genome:
* Glycolysis, core module involving three-carbon compounds (M00002)
